AGORA2 Streptococcus mutans SF14: Glycolysis/gluconeogenesis
Organism: Streptococcus mutans SF14
32 reactions and 55 genes.

1. 6-phospho-beta-glucosidase (6PHBG), EC 3.2.1.86
   H2O + Salicin 6-phosphate → 2-(Hydroxymethyl)phenol + D-Glucose 6-phosphate  (cytosol)
   Genes: SMU81_RS07910 or SMU81_RS07495 or WP_002267819.1 or WP_002294906.1

2. alpha-D-Glucose 6-phosphate ketol-isomerase (G6PI), EC 5.3.1.9
   D-Glucose 6-phosphate ⇌ beta-D-glucose 6-phosphate  (cytosol)
   Genes: I6L88_RS07480 or SMU81_RS01250

3. beta-D-Glucose 6-phosphate ketol-isomerase (G6PI3), EC 5.3.1.9
   beta-D-glucose 6-phosphate ⇌ D-Fructose 6-phosphate  (cytosol)
   Genes: SMU81_RS01250 or I6L88_RS07480

4. Phosphofructokinase (PFK), EC 2.7.1.11
   ATP + D-Fructose 6-phosphate → ADP + D-Fructose 1,6-bisphosphate + H+  (cytosol)
   Genes: SMU81_RS08290

5. Fructose-Bisphosphate Aldolase (FBA), EC 4.1.2.13
   D-Fructose 1,6-bisphosphate ⇌ Dihydroxyacetone phosphate + Glyceraldehyde 3-phosphate  (cytosol)
   Genes: SMU81_RS04675

6. Triose-Phosphate Isomerase (TPI), EC 5.3.1.1
   Dihydroxyacetone phosphate ⇌ Glyceraldehyde 3-phosphate  (cytosol)
   Genes: SMU81_RS07050

7. glyceraldehyde-3-phosphate dehydrogenase (NADP+) irreversible (D_GLY3PRi)
   Glyceraldehyde 3-phosphate + H2O + NADP+ → 3-Phospho-D-glycerate + 2 H+ + NADPH  (cytosol)
   Genes: SMU81_RS06905

8. Phosphoglycerate Kinase (PGK), EC 2.7.2.3
   3-Phospho-D-glycerate + ATP ⇌ 3-Phospho-D-glyceroyl phosphate + ADP  (cytosol)
   Genes: SMU81_RS06330 or WP_002262488.1

9. Glyceraldehyde-3-Phosphate Dehydrogenase (GAPD), EC 1.2.1.12, 1.2.1.59
   Glyceraldehyde 3-phosphate + NAD+ + phosphate ⇌ 3-Phospho-D-glyceroyl phosphate + H+ + NADH  (cytosol)
   Genes: SMU81_RS00235 or SMU81_RS06335

10. D-Glyceraldehyde-3-phosphate:NADP+ oxidoreductase(phosphorylating) (GAPD_NADP), EC 1.2.1.13, 1.2.1.59
   Glyceraldehyde 3-phosphate + NADP+ + phosphate ⇌ 3-Phospho-D-glyceroyl phosphate + H+ + NADPH  (cytosol)
   Genes: SMU81_RS05195

11. Phosphoglycerate Mutase (PGM), EC 5.4.2.1, 5.4.2.11, 5.4.2.12
   D-Glycerate 2-phosphate ⇌ 3-Phospho-D-glycerate  (cytosol)
   Genes: WP_002263410.1 or SMU81_RS03545 or WP_002295023.1 or I6L88_RS03910 or WP_032538167.1

12. Fructose-Bisphosphatase (FBP), EC 3.1.3.11
   D-Fructose 1,6-bisphosphate + H2O → D-Fructose 6-phosphate + phosphate  (cytosol)
   Genes: SMU81_RS03985

13. Glucose-6-Phosphate Isomerase (PGI), EC 5.3.1.9
   D-Glucose 6-phosphate ⇌ D-Fructose 6-phosphate  (cytosol)
   Genes: I6L88_RS07480 or SMU81_RS01250

14. Phosphoglucomutase (PGMT), EC 5.4.2.2, 5.4.2.5, 5.4.2.8
   D-Glucose 1-phosphate ⇌ D-Glucose 6-phosphate  (cytosol)
   Genes: SMU81_RS07795 or WP_002294847.1

15. Salicin 6 phosphate glucohydrolase (6PHBG2), EC 3.2.1.86
   H2O + Salicin 6-phosphate → 2-(Hydroxymethyl)phenol + beta-D-glucose 6-phosphate  (cytosol)
   Genes: (WP_002294906.1 or WP_002267819.1 or SMU81_RS07495 or SMU81_RS07910) or (WP_002267819.1 or WP_002294906.1 or SMU81_RS07495 or SMU81_RS07910)

16. Arbutin 6-phosphate glucohydrolase (AB6PGH), EC 3.2.1.86
   Arbutin 6-phosphate + H2O → D-Glucose 6-phosphate + Hydroquinone  (cytosol)
   Genes: SMU81_RS07495 or WP_002294906.1 or WP_002267819.1 or SMU81_RS07910

17. Arbutin 6-phosphate glucohydrolase (AB6PGH2), EC 3.2.1.86
   Arbutin 6-phosphate + H2O → beta-D-glucose 6-phosphate + Hydroquinone  (cytosol)
   Genes: (SMU81_RS07495 or WP_002294906.1 or WP_002267819.1 or SMU81_RS07910) or (WP_002294906.1 or WP_002267819.1 or SMU81_RS07495 or SMU81_RS07910)

18. Acetyl Coenzyme A Synthetase (ACS), EC 6.2.1.1
   Acetate + ATP + CoA → Acetyl-CoA + AMP + Diphosphate  (cytosol)

19. pyruvate dehydrogenase (dihydrolipoamide) reversible (PDHbr), EC 2.3.1.12
   S-Acetyldihydrolipoamide + CoA ⇌ Acetyl-CoA + dihydrolipoamide  (cytosol)
   Genes: SMU81_RS04265 or SMU81_RS00930

20. pyruvate dehydrogenase (dihydrolipoamide dehydrogenase) (PDHc), EC 1.8.1.4
   dihydrolipoamide + NAD+ → H+ + lipoamide + NADH  (cytosol)
   Genes: WP_002294760.1 or SMU81_RS04250 or SMU81_RS08335

21. alcohol dehydrogenase (ethanol) (ALCD2x), EC 1.1.1.1, 1.1.1.71
   Ethanol + NAD+ ⇌ Acetaldehyde + H+ + NADH  (cytosol)
   Genes: (SMU81_RS01740 or SMU81_RS08405) or (SMU81_RS01740 or SMU81_RS08405)

22. 6-phospho-beta-glucosidase (BGLA1), EC 3.2.1.86
   6-Phospho-beta-D-glucosyl-(1,4)-D-glucose + H2O → D-Glucose 6-phosphate + D-glucose  (cytosol)
   Genes: (WP_002294906.1 or WP_002267819.1 or SMU81_RS07495 or SMU81_RS07910) or (SMU81_RS07910 or SMU81_RS07495 or WP_002267819.1 or WP_002294906.1)

23. aldose 1-epimerase (glucose), reversible (GALM1r), EC 5.1.3.3
   beta D-glucose ⇌ D-glucose  (cytosol)
   Genes: WP_002295323.1 or SMU81_RS01705

24. Hexokinase (D-Glucose:ATP) (HEX1), EC 2.7.1.1, 2.7.1.2
   ATP + D-glucose → ADP + D-Glucose 6-phosphate + H+  (cytosol)
   Genes: SMU81_RS02265 or WP_002262061.1

25. Enolase (ENO), EC 4.2.1.11
   D-Glycerate 2-phosphate ⇌ H2O + Phosphoenolpyruvate  (cytosol)
   Genes: SMU81_RS05640 or eno

26. Pyruvate Kinase (PYK), EC 2.7.1.40
   ADP + H+ + Phosphoenolpyruvate → ATP + Pyruvate  (cytosol)
   Genes: SMU81_RS08285 or pyk

27. L-Lactate Dehydrogenase (LDH_L), EC 1.1.1.27
   L-lactate + NAD+ ⇌ H+ + NADH + Pyruvate  (cytosol)
   Genes: (I6L88_RS03870 or SMU81_RS07955) or (SMU81_RS07955 or I6L88_RS03870)

28. fructose-1-phosphate kinase (FRUK), EC 2.7.1.56
   ATP + D-Fructose 1-phosphate → ADP + D-Fructose 1,6-bisphosphate + H+  (cytosol)
   Genes: ((SMU81_RS00680 or WP_002295796.1 or SMU81_RS02055 or pfkB) and (SMU81_RS00680 or WP_002262465.1 or SMU81_RS03930)) or (WP_002270638.1 or SMU81_RS05810)

29. glucose-1-phosphate adenylyltransferase (GLGC), EC 2.7.7.27
   ATP + D-Glucose 1-phosphate + H+ → ADP alpha-D-glucoside(2-) + Diphosphate  (cytosol)
   Genes: SMU81_RS03750 and (SMU81_RS03755 or I6L88_RS02030)

30. ATPD-glucose 6-phosphotransferase (HEXb), EC 2.7.1.1
   ATP + beta D-glucose → ADP + beta-D-glucose 6-phosphate + H+  (cytosol)
   Genes: WP_002262061.1 or SMU81_RS02265

31. Phosphoenolpyruvate Carboxykinase (GTP) (PEPCK), EC 4.1.1.32
   GTP + Oxaloacetate → CO2 + GDP + Phosphoenolpyruvate  (cytosol)
   Genes: WP_002280545.1 or SMU81_RS07785 or SMU81_RS05935

32. Phosphofructokinase (PFK_2), EC 2.7.1.11
   ATP + D-Tagatose 6-phosphate → ADP + H+ + D-Tagatose 1,6-biphosphate  (cytosol)
   Genes: ((SMU81_RS00680 or SMU81_RS02055 or WP_002295796.1 or pfkB) and (SMU81_RS00680 or WP_002262465.1 or SMU81_RS03930)) or SMU81_RS08290 or WP_002263586.1 or (WP_002270638.1 or SMU81_RS05810)

Genes: SMU81_RS07910, SMU81_RS07495, WP_002267819.1, WP_002294906.1, SMU81_RS01740, SMU81_RS08405, SMU81_RS06905, SMU81_RS05640, eno, SMU81_RS04675, SMU81_RS03985, SMU81_RS00680, WP_002295796.1, SMU81_RS02055, pfkB, WP_002262465.1, SMU81_RS03930, WP_002270638.1, SMU81_RS05810, I6L88_RS07480, SMU81_RS01250, WP_002295323.1, SMU81_RS01705, SMU81_RS00235, SMU81_RS06335, SMU81_RS05195, SMU81_RS03750, SMU81_RS03755, I6L88_RS02030, SMU81_RS02265, WP_002262061.1, I6L88_RS03870, SMU81_RS07955, SMU81_RS04265, SMU81_RS00930, WP_002294760.1, SMU81_RS04250, SMU81_RS08335, WP_002280545.1, SMU81_RS07785, SMU81_RS05935, SMU81_RS08290, WP_002263586.1, SMU81_RS06330, WP_002262488.1, WP_002263410.1, SMU81_RS03545, WP_002295023.1, I6L88_RS03910, WP_032538167.1, SMU81_RS07795, WP_002294847.1, SMU81_RS08285, pyk, SMU81_RS07050